Bacteroides sp. 3_2_5 (cgj-tang/MAMBO_MCMC_run): Respiration
Organism: Bacteroides sp.
3 reactions and 12 genes.
The model file names no subsystems; reactions are grouped by the subsystem or pathway that their identifiers have in BiGG, VMH, KEGG or MetaCyc, so a group may be only a fragment of its pathway.

- ADP [cytosol] + 4 H+ [extracellular] + phosphate [cytosol] → ATP [cytosol] + H2O [cytosol] + 3 H+ [cytosol]. ATP synthase (four protons for one ATP) (EC 3.6.3.14), encoded by 0000000.0.peg.2373 and 0000000.0.peg.2374 and 0000000.0.peg.2376 and 0000000.0.peg.2377 and 0000000.0.peg.2378 and 0000000.0.peg.2379 and 0000000.0.peg.2380 and 0000000.0.peg.2381.
- Reduced ferredoxin → Oxidized ferredoxin + Hydrogen in the cytosol. hydrogen:ferredoxin oxidoreductase (EC 1.12.7.2), no gene assigned.
- 2 H+ [extracellular] + 3 Menaquinol 8 [cytosol] + Nitrite [extracellular] → 2 H2O [extracellular] + 3 Menaquinone 8 [cytosol] + Ammonium [extracellular]. Ammonia-forming cytochrome c nitrite reductase, periplasmic (Menaquinol) (EC 1.7.2.2), encoded by BSHG_1200 and BSHG_1199 and BSHG_1198 and BSHG_1197.

Genes: 0000000.0.peg.2373, 0000000.0.peg.2374, 0000000.0.peg.2376, 0000000.0.peg.2377, 0000000.0.peg.2378, 0000000.0.peg.2379, 0000000.0.peg.2380, 0000000.0.peg.2381, BSHG_1200, BSHG_1199, BSHG_1198, BSHG_1197